One subsystem of Gut microbiome atlas model msp_0144, a genome-scale metabolic model of [Clostridium] sp. CAG:138 (metagenomic species pangenome msp_0144): 7 reactions.
The model file names no subsystems; reactions are grouped by the subsystem or pathway that their identifiers have in BiGG, VMH, KEGG or MetaCyc, so a group may be only a fragment of its pathway.

reaction | equation | compartment | EC | gene rule | PMID
gamma-Amino-gamma-cyanobutanoate aminohydrolase | NH3 + L-Glutamate → 2 H2O + H+ + 4-Amino-4-cyanobutanoic acid | cytosol | 3.5.5.1 | - | -
amygdalin beta-glucosidase | H2O + (R)-Amygdalin → D-Glucose + (R)-Prunasin | cytosol | 3.2.1.117 | - | -
(R)-Prunasin beta-D-glucohydrolase | H2O + (R)-Prunasin → D-Glucose + Mandelonitrile | cytosol | 3.2.1.118 | - | -
alpha-Aminopropiononitrile aminohydrolase | NH3 + Alanine → 2 H2O + H+ + alpha-Aminopropiononitrile | cytosol | 3.5.5.1 | - | -
(5-Glutamyl)-peptide:amino-acid 5-glutamyltransferase | L-Glutamate + L-3-Cyanoalanine ⇌ H2O + gamma-Glutamyl-beta-cyanoalanine | cytosol | 2.3.2.2 | - | -
nitrilase | NH3 + L-Alanine → 2 H2O + H+ + alpha-Aminopropiononitrile | cytosol | 3.5.5.1 | - | -
gamma-Glutamyl-beta-aminopropiononitrile amidohydrolase | L-Glutamate + 3-Aminopropiononitrile ⇌ H2O + gamma-Glutamyl-3-aminopropiononitrile | cytosol | 2.3.2.2 | - | -

Subsystem: Cyanoamino acid metabolism